RA1 (SystemsBioinformatics/pub-data): genome-scale metabolic model of Pseudomonas putida KT2440
File RA1.mat in the GitHub repository SystemsBioinformatics/pub-data.
Automatically generated from KEGG database

The model has 1455 reactions, 1561 metabolites and 1098 genes. Metabolites by compartment: system 1561.

Subsystems (reactions, genes):
- Reactions with no subsystem: 121, 198
- Purine metabolism: 78, 59
- Porphyrin and chlorophyll metabolism: 50, 41
- Pyrimidine metabolism: 47, 32
- Arginine and proline metabolism: 47, 74
- Fatty acid biosynthesis: 43, 41
- Glycine, serine and threonine metabolism: 37, 75
- Valine, leucine and isoleucine degradation: 33, 50
- Cysteine and methionine metabolism: 32, 40
- Phenylalanine metabolism: 29, 62
- Pentose phosphate pathway: 28, 45
- Tyrosine metabolism: 27, 24
- Glycolysis / Gluconeogenesis: 26, 56
- Benzoate degradation: 25, 57
- Aminoacyl-tRNA biosynthesis: 22, 24
- Nicotinate and nicotinamide metabolism: 20, 29
- Arginine biosynthesis: 20, 34
- Propanoate metabolism: 20, 35
- Phenylalanine, tyrosine and tryptophan biosynthesis: 20, 27
- Glyoxylate and dicarboxylate metabolism: 19, 48
- Pyruvate metabolism: 19, 25
- Lipopolysaccharide biosynthesis: 19, 19
- Amino sugar and nucleotide sugar metabolism: 18, 15
- Folate biosynthesis: 18, 19
- Fatty acid elongation: 18, 14
- Valine, leucine and isoleucine biosynthesis: 17, 13
- Histidine metabolism: 17, 25
- Thiamine metabolism: 17, 16
- Aminobenzoate degradation: 17, 17
- Biotin metabolism: 16, 34
- Pantothenate and CoA biosynthesis: 15, 16
- Fatty acid degradation: 15, 29
- Citrate cycle (TCA cycle): 15, 22
- Ubiquinone and other terpenoid-quinone biosynthesis: 15, 18
- Alanine, aspartate and glutamate metabolism: 14, 28
- Vitamin B6 metabolism: 14, 10
- Starch and sucrose metabolism: 14, 13
- Tryptophan metabolism: 14, 19
- Riboflavin metabolism: 13, 13
- Methane metabolism: 13, 17
- Fructose and mannose metabolism: 13, 14
- One carbon pool by folate: 13, 10
- Terpenoid backbone biosynthesis: 13, 9
- Lysine degradation: 12, 23
- Sulfur metabolism: 12, 29
- Butanoate metabolism: 12, 22
- Xylene degradation: 12, 11
- Glycerophospholipid metabolism: 11, 14
- Steroid hormone biosynthesis: 11, 12
- Fluorobenzoate degradation: 11, 7
- Lysine biosynthesis: 10, 24
- Cyanoamino acid metabolism: 10, 6
- Selenocompound metabolism: 10, 12
- Glutathione metabolism: 9, 8
- beta-Alanine metabolism: 9, 27
- Drug metabolism - other enzymes: 9, 5
- Drug metabolism - cytochrome P450: 9, 8
- Toluene degradation: 8, 10
- Ascorbate and aldarate metabolism: 8, 16
- Nitrogen metabolism: 7, 11
- Chloroalkane and chloroalkene degradation: 7, 20
- Glycerolipid metabolism: 7, 17
- Phenylpropanoid biosynthesis: 7, 3
- Geraniol degradation: 7, 17
- Limonene and pinene degradation: 7, 15
- Glucosinolate biosynthesis: 7, 2
- Naphthalene degradation: 6, 10
- Peptidoglycan biosynthesis: 6, 4
- Steroid degradation: 6, 16
- Phosphonate and phosphinate metabolism: 5, 7
- Streptomycin biosynthesis: 5, 8
- Taurine and hypotaurine metabolism: 4, 7
- D-Glutamine and D-glutamate metabolism: 4, 5
- Pentose and glucuronate interconversions: 4, 22
- 2-Oxocarboxylic acid metabolism: 4, 4
- Monoterpenoid biosynthesis: 4, 1
- Isoquinoline alkaloid biosynthesis: 4, 1
- Monobactam biosynthesis: 4, 5
- Chlorocyclohexane and chlorobenzene degradation: 4, 4
- Lipoic acid metabolism: 4, 2
- Nitrotoluene degradation: 4, 10
- Galactose metabolism: 3, 6
- D-Alanine metabolism: 3, 7
- Carbon fixation in photosynthetic organisms: 3, 3
- Inositol phosphate metabolism: 3, 3
- C5-Branched dibasic acid metabolism: 3, 5
- Penicillin and cephalosporin biosynthesis: 3, 6
- Biosynthesis of ansamycins: 3, 2
- Biosynthesis of unsaturated fatty acids: 3, 21
- Glycosaminoglycan degradation: 3, 1
- alpha-Linolenic acid metabolism: 3, 5
- Biosynthesis of type II polyketide backbone: 3, 2
- Biosynthesis of type II polyketide products: 3, 1
- Polyketide sugar unit biosynthesis: 3, 4
- Carbon fixation pathways in prokaryotes: 2, 2
- Synthesis and degradation of ketone bodies: 2, 4
- Caprolactam degradation: 2, 5
- Styrene degradation: 2, 3
- Atrazine degradation: 2, 2
- Metabolism of xenobiotics by cytochrome P450: 2, 6
- Primary bile acid biosynthesis: 2, 1
- Biosynthesis of enediyne antibiotics: 2, 5
- Biosynthesis of antibiotics: 2, 11
- Microbial metabolism in diverse environments: 1, 3
- Dioxin degradation: 1, 1
- Zeatin biosynthesis: 1, 1
- Biosynthesis of amino acids: 1, 1
- Carbon metabolism: 1, 3
- Retinol metabolism: 1, 5
- Furfural degradation: 1, 1
- Sphingolipid metabolism: 1, 2
- Ethylbenzene degradation: 1, 5
- Polycyclic aromatic hydrocarbon degradation: 1, 1
- Glycosphingolipid biosynthesis - globo and isoglobo series: 1, 1
- Tetracycline biosynthesis: 1, 2
- Biosynthesis of siderophore group nonribosomal peptides: 1, 7
- Insect hormone biosynthesis: 1, 8
- Biosynthesis of secondary metabolites: 1, 5
- Betalain biosynthesis: 1, 1
- D-Arginine and D-ornithine metabolism: 1, 1